# Phenazine biosynthesis - Klebsiella ornithinolytica B6
KEGG pathway ror00405
Organism: Klebsiella ornithinolytica B6 (Prokaryotes > Bacteria > Enterobacteria > Klebsiella)
Derived from the reference map by orthology, which does not show that the pathway is active here.
Class: Metabolism > Biosynthesis of other secondary metabolites

## Reactions
5-Methylphenazine-1-carboxylate => Pyocyanine. 5-Methylphenazine-1-carboxylate + NADH + Oxygen <=> Pyocyanine + NAD+ + CO2 + H2O (R11346, EC 1.14.13.218). Catalysed by 5-methylphenazine-1-carboxylate 1-monooxygenase: RORB6_06595.
Chorismate => Anthranilate. Chorismate + L-Glutamine <=> Anthranilate + Pyruvate + L-Glutamate (R00986, EC 4.1.3.27). Catalysed by anthranilate synthase component I: RORB6_08360.
Phenazine-1-carboxylate => 1-Hydroxyphenazine. Phenazine-1-carboxylate + NADH + Oxygen + H+ <=> 1-Hydroxyphenazine + NAD+ + CO2 + H2O (R11578, EC 1.14.13.218). Catalysed by 5-methylphenazine-1-carboxylate 1-monooxygenase: RORB6_06595.
